One subsystem of Mergem of draft translated to metanetx (mergem v1.1.0) (natJimenez/eukaryo_methods), a genome-scale metabolic model of an organism or community that the file does not name: 6 reactions and 65 genes.
The model file names no subsystems; reactions are grouped by the subsystem or pathway that their identifiers have in BiGG, VMH, KEGG or MetaCyc, so a group may be only a fragment of its pathway.

1. serotonin sulfotransferase
   serotonin + 3'-phosphoadenylyl-sulfate → adenosine 3',5'-bisphosphate + serotonin O-sulfate + H+  (cytosol)
   Genes: gp_EGW__ONE____FOUR____FOUR____NINE____ONE______FOUR____SIX______ONE__ or gp_EGW__ONE____ONE____FOUR____ZERO____SIX______FOUR____SIX______ONE__ or gp_EGW__ONE____ONE____FOUR____ZERO____FIVE______FOUR____SIX______ONE__ or gp_EGW__ONE____ZERO____ONE____SIX____EIGHT______FOUR____SIX______ONE__ or gp_EGW__ZERO____FIVE____FOUR____FIVE____FIVE______FOUR____SIX______ONE__ or gp_EGW__ZERO____FIVE____FOUR____FIVE____SIX______FOUR____SIX______ONE__ or gp_EGW__ZERO____NINE____TWO____NINE____ONE______FOUR____SIX______ONE__ or gp_EGW__ZERO____NINE____TWO____NINE____ZERO______FOUR____SIX______ONE__ or gp_EGW__ONE____FOUR____FOUR____NINE____ZERO______FOUR____SIX______ONE__ or gp_EGW__ZERO____EIGHT____THREE____THREE____SEVEN______FOUR____SIX______ONE__ or gp_EGW__ONE____TWO____EIGHT____FIVE____THREE______FOUR____SIX______ONE__

2. serotonin oxidase
   serotonin + oxygen + H2O → 5-hydroxyindole acetaldehyde + ammonium + hydrogen peroxide  (cytosol)
   Genes: gp_EGV__NINE____SEVEN____ZERO____NINE____TWO______FOUR____SIX______ONE__ or gp_EGV__NINE____SEVEN____ZERO____NINE____ONE______FOUR____SIX______ONE__ or gp_EGW__ONE____FOUR____SEVEN____TWO____FIVE______FOUR____SIX______ONE__

3. aldehyde dehydrogenase (NAD+)
   5-hydroxyindole acetaldehyde + NAD+ + H2O → 5-hydroxyindole acetate + NADH + 2 H+  (cytosol)
   Genes: gp_EGW__ONE____TWO____FOUR____THREE____NINE______FOUR____SIX______ONE__ or gp_EGW__ONE____FOUR____TWO____THREE____NINE______FOUR____SIX______ONE__ or gp_EGW__ZERO____SEVEN____NINE____ONE____SIX______FOUR____SIX______ONE__ or gp_EGW__ZERO____ONE____TWO____EIGHT____FIVE______FOUR____SIX______ONE__ or gp_EGW__ZERO____FIVE____EIGHT____FIVE____EIGHT______FOUR____SIX______ONE__ or gp_EGW__ONE____TWO____THREE____SIX____FOUR______FOUR____SIX______ONE__ or gp_EGW__ZERO____SIX____FIVE____FIVE____SIX______FOUR____SIX______ONE__ or gp_EGW__ONE____FOUR____TWO____EIGHT____TWO______FOUR____SIX______ONE__ or gp_EGW__ZERO____SEVEN____FOUR____THREE____ONE______FOUR____SIX______ONE__ or gp_EGW__ZERO____TWO____FIVE____ONE____SEVEN______FOUR____SIX______ONE__ or gp_EGW__ZERO____FOUR____ZERO____ZERO____FOUR______FOUR____SIX______ONE__ or gp_EGV__NINE____NINE____EIGHT____NINE____FIVE______FOUR____SIX______ONE__ or gp_EGW__ZERO____ONE____TWO____EIGHT____SIX______FOUR____SIX______ONE__ or gp_EGV__NINE____TWO____NINE____ONE____ONE______FOUR____SIX______ONE__ or gp_EGW__ZERO____TWO____FIVE____ONE____SIX______FOUR____SIX______ONE__ or gp_EGV__NINE____SEVEN____SEVEN____ZERO____ONE______FOUR____SIX______ONE__ or gp_EGV__NINE____TWO____NINE____TWO____THREE______FOUR____SIX______ONE__ or gp_EGV__NINE____ONE____NINE____FOUR____NINE______FOUR____SIX______ONE__ or gp_EGV__NINE____THREE____EIGHT____FOUR____THREE______FOUR____SIX______ONE__

4. 5-hydroxytryptophol dehydrogenase
   5-hydroxyindole acetaldehyde + NADH + H+ → 5-hydroxytryptophol + NAD+  (cytosol)
   Genes: gp_EGW__ONE____TWO____FOUR____THREE____NINE______FOUR____SIX______ONE__ or gp_EGV__NINE____ONE____NINE____FOUR____NINE______FOUR____SIX______ONE__ or gp_EGW__ONE____FOUR____FOUR____ONE____THREE______FOUR____SIX______ONE__ or gp_EGW__ONE____FIVE____ONE____ONE____ONE______FOUR____SIX______ONE__ or gp_EGW__ONE____FIVE____ONE____ONE____SEVEN______FOUR____SIX______ONE__ or gp_EGW__ZERO____FOUR____ONE____NINE____SEVEN______FOUR____SIX______ONE__ or gp_EGW__ZERO____THREE____TWO____EIGHT____NINE______FOUR____SIX______ONE__ or gp_EGV__NINE____FIVE____SIX____FOUR____ONE______FOUR____SIX______ONE__ or gp_EGW__ZERO____THREE____TWO____EIGHT____EIGHT______FOUR____SIX______ONE__

5. aryl sulfotransferase
   5-hydroxytryptophol + 3'-phosphoadenylyl-sulfate → adenosine 3',5'-bisphosphate + H+ + 5-hydroxytryptophol sulfate  (cytosol)
   Genes: gp_EGW__ONE____ONE____FOUR____ZERO____SIX______FOUR____SIX______ONE__ or gp_EGW__ONE____FOUR____FOUR____NINE____ONE______FOUR____SIX______ONE__ or gp_EGW__ONE____ONE____FOUR____ZERO____FIVE______FOUR____SIX______ONE__ or gp_EGW__ONE____ZERO____ONE____SIX____EIGHT______FOUR____SIX______ONE__ or gp_EGW__ZERO____FIVE____FOUR____FIVE____FIVE______FOUR____SIX______ONE__ or gp_EGW__ZERO____FIVE____FOUR____FIVE____SIX______FOUR____SIX______ONE__ or gp_EGW__ZERO____NINE____TWO____NINE____ONE______FOUR____SIX______ONE__ or gp_EGW__ZERO____NINE____TWO____NINE____ZERO______FOUR____SIX______ONE__ or gp_EGW__ONE____FOUR____FOUR____NINE____ZERO______FOUR____SIX______ONE__ or gp_EGW__ZERO____EIGHT____THREE____THREE____SEVEN______FOUR____SIX______ONE__ or gp_EGW__ONE____TWO____EIGHT____FIVE____THREE______FOUR____SIX______ONE__

6. 5-hydroxytryptophol UDP-glucuronosyltransferase
   UDP-α-D-glucuronate + 5-hydroxytryptophol → 5-hydroxytryptophol glucuronide + UDP + H+  (cytosol)
   Genes: gp_EGW__ONE____THREE____SIX____ZERO____TWO______FOUR____SIX______ONE__ or gp_EGW__ZERO____ZERO____ONE____NINE____ONE______FOUR____SIX______ONE__ or gp_EGV__NINE____NINE____FOUR____TWO____TWO______FOUR____SIX______ONE__ or gp_EGW__ONE____TWO____ZERO____ONE____TWO______FOUR____SIX______ONE__ or gp_EGV__NINE____ONE____FOUR____EIGHT____TWO______FOUR____SIX______ONE__ or gp_EGV__NINE____NINE____THREE____FOUR____ZERO______FOUR____SIX______ONE__ or gp_EGW__ZERO____SIX____FIVE____FOUR____ZERO______FOUR____SIX______ONE__ or gp_EGV__NINE____SEVEN____FIVE____THREE____EIGHT______FOUR____SIX______ONE__ or gp_EGV__NINE____SEVEN____SEVEN____FIVE____SIX______FOUR____SIX______ONE__ or gp_EGW__ZERO____SEVEN____FOUR____ONE____THREE______FOUR____SIX______ONE__ or gp_EGW__ZERO____SEVEN____EIGHT____ZERO____EIGHT______FOUR____SIX______ONE__ or gp_EGV__NINE____TWO____SEVEN____FIVE____SEVEN______FOUR____SIX______ONE__ or gp_EGW__ONE____TWO____ZERO____ONE____ONE______FOUR____SIX______ONE__ or gp_EGV__NINE____ONE____SEVEN____SEVEN____NINE______FOUR____SIX______ONE__ or gp_EGW__ZERO____FIVE____FOUR____FIVE____THREE______FOUR____SIX______ONE__ or gp_EGW__ONE____TWO____ZERO____ONE____ZERO______FOUR____SIX______ONE__ or gp_EGW__ZERO____FIVE____FOUR____FIVE____ONE______FOUR____SIX______ONE__ or gp_EGW__ZERO____SIX____FIVE____FIVE____EIGHT______FOUR____SIX______ONE__ or gp_EGW__ZERO____NINE____EIGHT____THREE____NINE______FOUR____SIX______ONE__ or gp_EGV__NINE____FOUR____ONE____FIVE____THREE______FOUR____SIX______ONE__ or gp_EGV__NINE____NINE____FOUR____TWO____ONE______FOUR____SIX______ONE__ or gp_EGW__ZERO____THREE____NINE____TWO____ZERO______FOUR____SIX______ONE__ or gp_EGW__ZERO____FIVE____THREE____ONE____EIGHT______FOUR____SIX______ONE__ or gp_EGW__ZERO____FIVE____FOUR____FIVE____TWO______FOUR____SIX______ONE__ or gp_EGW__ONE____THREE____ONE____ONE____EIGHT______FOUR____SIX______ONE__

Genes: gp_EGW__ONE____FOUR____FOUR____NINE____ONE______FOUR____SIX______ONE__, gp_EGW__ONE____ONE____FOUR____ZERO____SIX______FOUR____SIX______ONE__, gp_EGW__ONE____ONE____FOUR____ZERO____FIVE______FOUR____SIX______ONE__, gp_EGW__ONE____ZERO____ONE____SIX____EIGHT______FOUR____SIX______ONE__, gp_EGW__ZERO____FIVE____FOUR____FIVE____FIVE______FOUR____SIX______ONE__, gp_EGW__ZERO____FIVE____FOUR____FIVE____SIX______FOUR____SIX______ONE__, gp_EGW__ZERO____NINE____TWO____NINE____ONE______FOUR____SIX______ONE__, gp_EGW__ZERO____NINE____TWO____NINE____ZERO______FOUR____SIX______ONE__, gp_EGW__ONE____FOUR____FOUR____NINE____ZERO______FOUR____SIX______ONE__, gp_EGW__ZERO____EIGHT____THREE____THREE____SEVEN______FOUR____SIX______ONE__, gp_EGW__ONE____TWO____EIGHT____FIVE____THREE______FOUR____SIX______ONE__, gp_EGV__NINE____SEVEN____ZERO____NINE____TWO______FOUR____SIX______ONE__, gp_EGV__NINE____SEVEN____ZERO____NINE____ONE______FOUR____SIX______ONE__, gp_EGW__ONE____FOUR____SEVEN____TWO____FIVE______FOUR____SIX______ONE__, gp_EGW__ONE____TWO____FOUR____THREE____NINE______FOUR____SIX______ONE__, gp_EGW__ONE____FOUR____TWO____THREE____NINE______FOUR____SIX______ONE__, gp_EGW__ZERO____SEVEN____NINE____ONE____SIX______FOUR____SIX______ONE__, gp_EGW__ZERO____ONE____TWO____EIGHT____FIVE______FOUR____SIX______ONE__, gp_EGW__ZERO____FIVE____EIGHT____FIVE____EIGHT______FOUR____SIX______ONE__, gp_EGW__ONE____TWO____THREE____SIX____FOUR______FOUR____SIX______ONE__, gp_EGW__ZERO____SIX____FIVE____FIVE____SIX______FOUR____SIX______ONE__, gp_EGW__ONE____FOUR____TWO____EIGHT____TWO______FOUR____SIX______ONE__, gp_EGW__ZERO____SEVEN____FOUR____THREE____ONE______FOUR____SIX______ONE__, gp_EGW__ZERO____TWO____FIVE____ONE____SEVEN______FOUR____SIX______ONE__, gp_EGW__ZERO____FOUR____ZERO____ZERO____FOUR______FOUR____SIX______ONE__, gp_EGV__NINE____NINE____EIGHT____NINE____FIVE______FOUR____SIX______ONE__, gp_EGW__ZERO____ONE____TWO____EIGHT____SIX______FOUR____SIX______ONE__, gp_EGV__NINE____TWO____NINE____ONE____ONE______FOUR____SIX______ONE__, gp_EGW__ZERO____TWO____FIVE____ONE____SIX______FOUR____SIX______ONE__, gp_EGV__NINE____SEVEN____SEVEN____ZERO____ONE______FOUR____SIX______ONE__, gp_EGV__NINE____TWO____NINE____TWO____THREE______FOUR____SIX______ONE__, gp_EGV__NINE____ONE____NINE____FOUR____NINE______FOUR____SIX______ONE__, gp_EGV__NINE____THREE____EIGHT____FOUR____THREE______FOUR____SIX______ONE__, gp_EGW__ONE____FOUR____FOUR____ONE____THREE______FOUR____SIX______ONE__, gp_EGW__ONE____FIVE____ONE____ONE____ONE______FOUR____SIX______ONE__, gp_EGW__ONE____FIVE____ONE____ONE____SEVEN______FOUR____SIX______ONE__, gp_EGW__ZERO____FOUR____ONE____NINE____SEVEN______FOUR____SIX______ONE__, gp_EGW__ZERO____THREE____TWO____EIGHT____NINE______FOUR____SIX______ONE__, gp_EGV__NINE____FIVE____SIX____FOUR____ONE______FOUR____SIX______ONE__, gp_EGW__ZERO____THREE____TWO____EIGHT____EIGHT______FOUR____SIX______ONE__, gp_EGW__ONE____THREE____SIX____ZERO____TWO______FOUR____SIX______ONE__, gp_EGW__ZERO____ZERO____ONE____NINE____ONE______FOUR____SIX______ONE__, gp_EGV__NINE____NINE____FOUR____TWO____TWO______FOUR____SIX______ONE__, gp_EGW__ONE____TWO____ZERO____ONE____TWO______FOUR____SIX______ONE__, gp_EGV__NINE____ONE____FOUR____EIGHT____TWO______FOUR____SIX______ONE__, gp_EGV__NINE____NINE____THREE____FOUR____ZERO______FOUR____SIX______ONE__, gp_EGW__ZERO____SIX____FIVE____FOUR____ZERO______FOUR____SIX______ONE__, gp_EGV__NINE____SEVEN____FIVE____THREE____EIGHT______FOUR____SIX______ONE__, gp_EGV__NINE____SEVEN____SEVEN____FIVE____SIX______FOUR____SIX______ONE__, gp_EGW__ZERO____SEVEN____FOUR____ONE____THREE______FOUR____SIX______ONE__, gp_EGW__ZERO____SEVEN____EIGHT____ZERO____EIGHT______FOUR____SIX______ONE__, gp_EGV__NINE____TWO____SEVEN____FIVE____SEVEN______FOUR____SIX______ONE__, gp_EGW__ONE____TWO____ZERO____ONE____ONE______FOUR____SIX______ONE__, gp_EGV__NINE____ONE____SEVEN____SEVEN____NINE______FOUR____SIX______ONE__, gp_EGW__ZERO____FIVE____FOUR____FIVE____THREE______FOUR____SIX______ONE__, gp_EGW__ONE____TWO____ZERO____ONE____ZERO______FOUR____SIX______ONE__, gp_EGW__ZERO____FIVE____FOUR____FIVE____ONE______FOUR____SIX______ONE__, gp_EGW__ZERO____SIX____FIVE____FIVE____EIGHT______FOUR____SIX______ONE__, gp_EGW__ZERO____NINE____EIGHT____THREE____NINE______FOUR____SIX______ONE__, gp_EGV__NINE____FOUR____ONE____FIVE____THREE______FOUR____SIX______ONE__, gp_EGV__NINE____NINE____FOUR____TWO____ONE______FOUR____SIX______ONE__, gp_EGW__ZERO____THREE____NINE____TWO____ZERO______FOUR____SIX______ONE__, gp_EGW__ZERO____FIVE____THREE____ONE____EIGHT______FOUR____SIX______ONE__, gp_EGW__ZERO____FIVE____FOUR____FIVE____TWO______FOUR____SIX______ONE__, gp_EGW__ONE____THREE____ONE____ONE____EIGHT______FOUR____SIX______ONE__

Subsystem: serotonin degradation